2014_06_19_atp_synthase_only (marichards/methanococcus): Methane metabolism
Organism: an organism or community that the file does not name
14 reactions and 33 genes.
The model file names no subsystems; reactions are grouped by the subsystem or pathway that their identifiers have in BiGG, VMH, KEGG or MetaCyc, so a group may be only a fragment of its pathway.

1. (2R)-O-phospho-3-sulfolactate sulfo-lyase, EC 4.4.1.19
   Sulfite + Phosphoenolpyruvate => 2R-Phosphosulfolactate  (cytosol)
   Genes: mmp0273

2. (R)-2-phospho-3-sulfolactate phosphohydrolase, EC 3.1.3.71
   H2O + 2R-Phosphosulfolactate => H + Phosphate + (2R)-3-sulfolactate  (cytosol)
   Genes: mmp0161

3. D-Fructose-1,6-bisphosphate D-glyceraldehyde-3-phosphate-lyase, EC 4.1.2.13
   D-fructose-1_6-bisphosphate <=> Glycerone-phosphate + Glyceraldehyde3-phosphate  (cytosol)
   Genes: mmp0293

4. D-Fructose-1,6-bisphosphate 1-phosphohydrolase, EC 3.1.3.11
   H2O + D-fructose-1_6-bisphosphate <=> H + Phosphate + D-fructose-6-phosphate  (cytosol)
   Genes: mmp0317

5. rxn03899, EC 1.14.13.148, 1.14.13.8
   H2O + NAD + CH33NO => NADH + O2 + CH33N  (cytosol)

6. sulfopyruvate carboxy-lyase, EC 4.1.1.79
   H + 3-sulfopyruvate => CO2 + sulfoacetaldehyde  (cytosol)
   Genes: mmp0411 or mmp1689

7. 5-Methyl-5,6,7,8-tetrahydromethanopterin:2-mercaptoethanesulfonate, EC 2.1.1.86
   5-Methyl-H4MPT [cytosol] + CoM [cytosol] + 2 Na [cytosol] <=> Methyl_CoM [cytosol] + H4MPT [cytosol] + 2 Na [extracellular space]
   Genes: mmp1565 or (mmp1564 or mmp1565) or mmp1567 or mmp1563 or mmp1562 or mmp1566 or mmp1560 or mmp1561

8. Formylmethanofuran:5,6,7,8-tetrahydromethanopterin, EC 2.3.1.101
   Methanofuran + 5-Formyl-H4MPT <=> H + H4MPT + Formylmethanofuran  (cytosol)
   Genes: mmp1609

9. 2-(Methylthio)ethanesulfonate:N-(7-thioheptanoyl)-3-O-, EC 2.8.4.1
   Methyl_CoM + HTP <=> CoM-S-S-CoB + EX_Methane  (cytosol)
   Genes: mmp1555 or mmp1559 or mmp1558

10. Coenzyme B:coenzyme M:methanophenazine oxidoreductase, EC 1.8.98.1
   CoM-S-S-CoB + Dihydromethanophenazine => CoM + Methanophenazine + HTP  (cytosol)
   Genes: (mmp01054 or mmp01154) or (mmp01155 or mmp01053) or (mmp01697 or mmp0825)

11. Hydrogen:(acceptor) oxidoreductase, EC 1.12.98.1
   H2 + Coenzyme_F420 <=> Reduced_coenzyme_F420  (cytosol)
   Genes: mmp820 or mmp1385 or mmp817 or mmp818 or mmp1384 or mmp1382

12. 5,10-Methylenetetrahydromethanopterin:coenzyme-F420 oxidoreductase, EC 1.5.98.2, 1.5.99.11
   Reduced_coenzyme_F420 + 5_10-Methylenetetrahydromethanopterin <=> 5-Methyl-H4MPT + Coenzyme_F420  (cytosol)
   Genes: mmp0058

13. 5,10-Methylenetetrahydromethanopterin:coenzyme-F420 oxidoreductase, EC 1.12.98.2, 1.5.98.1, 1.5.99.9
   H + Coenzyme_F420 + 5_10-Methylenetetrahydromethanopterin <=> H2 + Reduced_coenzyme_F420 + 5_10-Methenyltetrahydromethanopterin  (cytosol)
   Genes: mmp0127

14. 5,10-Methenyltetrahydromethanopterin 10-hydrolase (decyclizing), EC 3.5.4.27
   H2O + 5_10-Methenyltetrahydromethanopterin <=> H + 5-Formyl-H4MPT  (cytosol)
   Genes: mmp1191